Heme synthesis in Streptococcus pneumoniae 6963 05
Subsystem of AGORA2 Streptococcus pneumoniae 6963 05, a genome-scale metabolic model of Streptococcus pneumoniae 6963 05, version 2.01. It holds 7 reactions and 2 genes.

reaction | equation | compartment | EC | gene rule | PMID
Ferrochelatase, Cytosol | Fe2+ + Protoporphyrin → 2 H+ + Protoheme | cytosol | - | SPAR124_RS07875 | -
glutamate-1-semialdehyde aminotransferase | L-Glutamate 1-semialdehyde ⇌ 5-Amino-4-oxopentanoate | cytosol | 5.4.3.8 | - | -
Porphobilinogen Synthase | 2 5-Amino-4-oxopentanoate → 2 H2O + H+ + Porphobilinogen | cytosol | 4.2.1.24 | - | -
Hydroxymethylbilane Synthase | H2O + 4 Porphobilinogen → Hydroxymethylbilane + 4 Ammonium | cytosol | 2.5.1.61, 4.3.1.8 | - | -
Uroporphyrinogen-Iii Synthase | Hydroxymethylbilane → H2O + Uroporphyrinogen III | cytosol | 4.2.1.75 | - | -
Uroporphyrinogen Decarboxylase (Uroporphyrinogen Iii) | 4 H+ + Uroporphyrinogen III → 4 CO2 + Coproporphyrinogen III | cytosol | 4.1.1.37 | - | -
Coproporphyrinogen Oxidase (O2 Required) | Coproporphyrinogen III + 2 H+ + O2 → 2 CO2 + 2 H2O + Protoporphyrinogen IX | cytosol | 1.3.3.3 | SPAR124_RS09490 | -

Genes: SPAR124_RS09490, SPAR124_RS07875